glucose_pkpd_v09_flat (matthiaskoenig/sbmlutils): Reactions with no subsystem
Organism: an organism or community that the file does not name
2 reactions.

1. LAC2GLC (2 lac -> glu) (LI__LAC2GLC)
   2 lactate -> glucose  (liver)

2. GLC2LAC (glc -> 2 lac) (BR__GLC2LAC)
   glucose -> 2 lactate  (brain)